Mycolic acid biosynthesis - Amycolatopsis sp. CA-230715
KEGG pathway amyz00074
Organism: Amycolatopsis sp. CA-230715 (Prokaryotes > Bacteria > Actinomycetota > Amycolatopsis)
Derived from the reference map by orthology, which does not show that the pathway is active here.
Only part of this genome's gene assignments is listed here.
Class: Metabolism > Lipid metabolism

## Reactions
- Acetyl-CoA => Malonyl-CoA. ATP + Acetyl-CoA + HCO3- <=> ADP + Orthophosphate + Malonyl-CoA (R00742, EC 6.4.1.2). Catalysed by acetyl-CoA/propionyl-CoA/long-chain acyl-CoA carboxylase, biotin carboxylase, biotin carboxyl carrier protein: HUW46_02771; acetyl-CoA/propionyl-CoA carboxylase carboxyl transferase subunit: accD6 (HUW46_03419).
- Long-chain trans-2-enoyl-[acyl-carrier protein] => Long-chain acyl-[acyl-carrier protein]. Long-chain acyl-[acyl-carrier protein] + NAD+ <=> Long-chain trans-2-enoyl-[acyl-carrier protein] + NADH + H+ (R13261, EC 1.3.1.118). Catalysed by meromycolic acid enoyl-[acyl-carrier protein] reductase: inhA_4 (HUW46_08938).
- Very-long-chain trans-2-enoyl-[acyl-carrier protein] => Very-long-chain acyl-[acyl-carrier protein]. Very-long-chain acyl-[acyl-carrier protein] + NAD+ <=> Very-long-chain trans-2-enoyl-[acyl-carrier protein] + NADH + H+ (R13265, EC 1.3.1.118). Catalysed by meromycolic acid enoyl-[acyl-carrier protein] reductase: inhA_4.
- Ultra-long-chain mono-unsaturated trans-2-enoyl-[acyl-carrier protein] => Ultra-long-chain mono-unsaturated acyl-[acyl-carrier protein]. Ultra-long-chain mono-unsaturated acyl-[acyl-carrier protein] + NAD+ <=> Ultra-long-chain mono-unsaturated trans-2-enoyl-[acyl-carrier protein] + NADH + H+ (R13269, EC 1.3.1.118). Catalysed by meromycolic acid enoyl-[acyl-carrier protein] reductase: inhA_4.
- Ultra-long-chain di-unsaturated trans-2-enoyl-[acyl-carrier protein] => Ultra-long-chain di-unsaturated acyl-[acyl-carrier protein]. Ultra-long-chain di-unsaturated acyl-[acyl-carrier protein] + NAD+ <=> Ultra-long-chain di-unsaturated trans-2-enoyl-[acyl-carrier protein] + NADH + H+ (R13273, EC 1.3.1.118). Catalysed by meromycolic acid enoyl-[acyl-carrier protein] reductase: inhA_4.
- Very-long-chain acyl-CoA => Very-long-chain alpha-carboxyacyl-CoA. ATP + Very-long-chain acyl-CoA + HCO3- <=> ADP + Orthophosphate + Very-long-chain alpha-carboxyacyl-CoA (R13256, EC 6.4.1.-). Catalysed by acetyl-CoA/propionyl-CoA/long-chain acyl-CoA carboxylase, biotin carboxylase, biotin carboxyl carrier protein: HUW46_02771; propionyl-CoA/long-chain acyl-CoA carboxylase carboxyl transferase subunit: accD5_2 (HUW46_02755).
